# De Novo Triacylglycerol Biosynthesis TG(i-17:0/18:0/20:3(8Z,11Z,14Z)) (SMP0085970, PW086989)

Organism: Caenorhabditis elegans
Category: Metabolite Pathway / Metabolic

## Description
A triglyceride (TG, triacylglycerol, TAG, or triacylglyceride) is an ester derived from glycerol and three fatty acids. Triglycerides are the main constituents of body fat in humans and other animals, as well as vegetable fat (Wikipedia). De novo biosynthesis of triglycerides is also known as the phosphatidic acid pathway. All membrane-localized enzymes are coloured dark green in the image. First, dihydroxyacetone phosphate (or glycerone phosphate) from glycolysis is used by the cytoplasmic enzyme glycerol-3-phosphate dehydrogenase [NAD(+)] to synthesize sn-glycerol 3-phosphate. Second, the mitochondrial outer membrane enzyme glycerol-3-phosphate acyltransferase esterifies an acyl-group to the sn-1 position of sn-glycerol 3-phosphate to form 1-acyl-sn-glycerol 3-phosphate (lysophosphatidic acid or LPA). The next three steps are localized to the endoplasmic reticulum membrane. The enzyme 1-acyl-sn-glycerol-3-phosphate acyltransferase converts LPA into phosphatidic acid (1,2-diacyl-sn-glycerol 3-phosphate) by esterifying an acyl-group to the sn-2 position of the glycerol backbone. Next, phosphatidate phosphatase catalyzes the conversion of phosphatidic acid into diacylglycerol. Last, the enzyme diacylglycerol O-acyltransferase synthesizes triacylglycerol from diacylglycerol and a fatty acyl-CoA.

## Reactions
1. NADH + Dihydroxyacetone phosphate + Hydrogen Ion => NAD + Glycerol 3-phosphate; enzyme: Glycerol-3-phosphate dehydrogenase [NAD(+)], cytoplasmic (gpdh-2)
2. Isoheptadecanoyl-CoA + Glycerol 3-phosphate => Coenzyme A + LPA(i-17:0/0:0); enzyme: Probable glycerol-3-phosphate acyltransferase, mitochondrial (acl-6)
3. Transport: LPA(i-17:0/0:0) [Mitochondrial Outer Membrane] => LPA(i-17:0/0:0) [Endoplasmic Reticulum Membrane]
4. LPA(i-17:0/0:0) + Stearoyl-CoA => Coenzyme A + PA(i-17:0/18:0); enzyme: Putative 1-acyl-sn-glycerol-3-phosphate acyltransferase acl-1 (acl-1)
5. Water + PA(i-17:0/18:0) => DG(i-17:0/18:0/0:0) + Phosphate; enzyme: LiPIN (Mammalian lipodystrophy associated) homolog (lpin-1)
6. DG(i-17:0/18:0/0:0) + Dihomo-gamma-Linolenoyl-CoA => Coenzyme A + TG(i-17:0/18:0/20:3(8Z,11Z,14Z)); enzyme: O-acyltransferase (mboa-2)

## Linked pathways
Glycolysis via Dihydroxyacetone phosphate

## Proteins
Probable glycerol-3-phosphate dehydrogenase 2 (gpdh-2, P34517); O-acyltransferase (mboa-2, Q9NCE1); LiPIN (Mammalian lipodystrophy associated) homolog (lpin-1, Q9XXT5); Putative 1-acyl-sn-glycerol-3-phosphate acyltransferase acl-1 (acl-1, Q93841); Probable glycerol-3-phosphate acyltransferase, mitochondrial (acl-6, Q22949)

## Metabolites
Coenzyme A; DG(i-17:0/18:0/0:0); Dihomo-gamma-Linolenoyl-CoA; Dihydroxyacetone phosphate; Glycerol 3-phosphate; Hydrogen Ion; Isoheptadecanoyl-CoA; LPA(i-17:0/0:0); NAD; NADH; PA(i-17:0/18:0); Phosphate; Stearoyl-CoA; TG(i-17:0/18:0/20:3(8Z,11Z,14Z)); Water

## References
PMID 8944226, PMID 28978773, PMID 26121959, PMID 7906398, PMID 9851916, PMID 11171173